SRR9220374.asm1 (Gibbons-Lab/2021_microbiome_course_data): Butanoate metabolism
Organism: an organism or community that the file does not name
16 reactions and 24 genes.
The model file names no subsystems; reactions are grouped by the subsystem or pathway that their identifiers have in BiGG, VMH, KEGG or MetaCyc, so a group may be only a fragment of its pathway.

1. Alcohol dehydrogenase (butanol) NADP depnedent (ALCD4y), EC 1.1.1.-, 1.1.1.1, 1.1.1.188, 1.1.1.2, 1.1.1.21
   Butanol + Nicotinamide adenine dinucleotide phosphate → Butanal + H+ + Nicotinamide adenine dinucleotide phosphate - reduced  (cytosol)
   Genes: k141_51_412

2. Butanol synthase (BTS), EC 1.1.1.-
   Butanal + H+ + Nicotinamide adenine dinucleotide - reduced ⇌ 1-Butanol + Nicotinamide adenine dinucleotide  (cytosol)
   Genes: k141_51_412 or k141_55_129 or k141_70_81 or k141_74_18 or k141_78_37 or k141_91_164 or k141_91_31

3. Butanol synthase (NADPH) (BTS_nadph), EC 1.1.1.-, 1.1.1.1, 1.1.1.188, 1.1.1.2, 1.1.1.21
   Butanal + H+ + Nicotinamide adenine dinucleotide phosphate - reduced → 1-Butanol + Nicotinamide adenine dinucleotide phosphate  (cytosol)
   Genes: k141_36_52 or k141_51_412

4. 3-HYDROXYBUTYRATE-DEHYDROGENASE-RXN (BDH), EC 1.1.1.30
   (R)-3-Hydroxybutanoate + Nicotinamide adenine dinucleotide ⇌ Acetoacetate + H+ + Nicotinamide adenine dinucleotide - reduced  (cytosol)
   Genes: k141_54_56 or k141_91_163

5. BNOCA
   Butanoyl-CoA + H+ + Nicotinamide adenine dinucleotide phosphate - reduced → Butanal + Coenzyme A + Nicotinamide adenine dinucleotide phosphate  (cytosol)
   Genes: k141_51_412

6. Butyryl-coA reductase (NADH) (BTCOARx), EC 1.2.1.10, 1.2.1.57, 1.2.1.87
   Butanoyl-CoA + H+ + Nicotinamide adenine dinucleotide - reduced → Butanal + Coenzyme A + Nicotinamide adenine dinucleotide  (cytosol)
   Genes: k141_51_412

7. R R  butanediol dehydrogenase (BTDD_RR), EC 1.1.1.4
   R R 2 3 Butanediol + Nicotinamide adenine dinucleotide ⇌ R Acetoin + H+ + Nicotinamide adenine dinucleotide - reduced  (cytosol)
   Genes: k141_36_78 or k141_68_11 or k141_70_276 or k141_70_40 or k141_74_16

8. Acetoin dehydrogenase (ACTD), EC 1.1.1.303
   R Acetoin + Nicotinamide adenine dinucleotide → Diacetyl + H+ + Nicotinamide adenine dinucleotide - reduced  (cytosol)
   Genes: k141_70_81 or k141_91_163

9. ACTD_1
   Diacetyl + Nicotinamide adenine dinucleotide - reduced + H+ → R Acetoin + Nicotinamide adenine dinucleotide  (cytosol)
   Genes: k141_51_188

10. Acetoin dehydrogenase (ACTDa)
   R Acetoin + Nicotinamide adenine dinucleotide phosphate → Diacetyl + H+ + Nicotinamide adenine dinucleotide phosphate - reduced  (cytosol)
   Genes: k141_70_81 or k141_91_163

11. SAOR
   Diacetyl + Nicotinamide adenine dinucleotide - reduced + H+ → S-acetoin + Nicotinamide adenine dinucleotide  (cytosol)
   Genes: k141_51_188

12. AAAN
   Acetaldehyde + Acetyl-CoA + H+ + Nicotinamide adenine dinucleotide - reduced ⇌ S-acetoin + Coenzyme A + Nicotinamide adenine dinucleotide  (cytosol)
   Genes: k141_12_8

13. HCO3 equilibration reaction (HCO3E), EC 4.2.1.1
   CO2 + H2O ⇌ H+ + Bicarbonate  (cytosol)
   Genes: k141_51_373 or k141_84_162 (can also be spontaneous)

14. HMGL_2
   Hydroxymethylglutaryl CoA → Acetoacetate + Acetyl-CoA  (cytosol)
   Genes: k141_48_91 or k141_55_98 or k141_79_95 or k141_84_68

15. Phosphate butyryltransferase (PBUTT), EC 2.3.1.19
   Butanoyl-CoA + Phosphate ⇌ Butanoyl phosphate + Coenzyme A  (cytosol)
   Genes: k141_48_59

16. VACOAI_2
   4 H+ + Vinylacetyl-CoA ⇌ Crotonyl-CoA  (cytosol)